One subsystem of AGORA2 Myroides odoratimimus CCUG 12700, a genome-scale metabolic model of Myroides odoratimimus CCUG 12700, version 2.01: 8 reactions and 10 genes.
Reactions are grouped by the subsystem they have in other AGORA2 strains.

1. acetyl-CoA C-acyltransferase (butanoyl-CoA) (r), EC 2.3.1.16
   Acetyl-CoA + Butanoyl-CoA ⇌ 3-Oxohexanoyl-CoA + Coenzyme A  (cytoplasm)
   Genes: HMPREF9713_RS06690 or HMPREF9713_RS00280 or HMPREF9713_RS06690

2. acetyl-CoA C-acyltransferase (hexanoyl-CoA) (r), EC 2.3.1.16
   Acetyl-CoA + Hexanoyl-CoA (n-C6:0CoA) ⇌ 3-Oxooctanoyl-CoA + Coenzyme A  (cytoplasm)
   Genes: HMPREF9713_RS06690

3. acetyl-CoA C-acyltransferase (octanoyl-CoA) (r), EC 2.3.1.16
   Acetyl-CoA + Octanoyl-CoA (n-C8:0CoA) ⇌ 3-Oxodecanoyl-CoA + Coenzyme A  (cytoplasm)
   Genes: HMPREF9713_RS06690

4. acetyl-CoA C-acyltransferase (decanoyl-CoA) (r), EC 2.3.1.16
   Acetyl-CoA + Decanoyl-CoA (n-C10:0CoA) ⇌ 3-Oxododecanoyl-CoA + Coenzyme A  (cytoplasm)
   Genes: HMPREF9713_RS06690

5. acetyl-CoA C-acyltransferase (dodecanoyl-CoA) (r), EC 2.3.1.16
   Acetyl-CoA + Dodecanoyl-CoA (n-C12:0CoA) ⇌ 3-Oxotetradecanoyl-CoA + Coenzyme A  (cytoplasm)
   Genes: HMPREF9713_RS06690

6. acetyl-CoA C-acyltransferase (tetradecanoyl-CoA) (r), EC 2.3.1.16
   Acetyl-CoA + Tetradecanoyl-CoA (n-C14:0CoA) ⇌ 3-oxopalmitoyl-CoA(4-) + Coenzyme A  (cytoplasm)
   Genes: HMPREF9713_RS06690

7. Acetyl Coenzyme A Acp Transacylase, EC 2.3.1.38
   acyl carrier protein + Acetyl-CoA ⇌ Acetyl-ACP + Coenzyme A  (cytoplasm)
   Genes: (HMPREF9713_RS08450 or HMPREF9713_RS11715 or HMPREF9713_RS12985 or HMPREF9713_RS16120) and (HMPREF9713_RS10575 or HMPREF9713_RS10560 or HMPREF9713_RS14490)

8. Malonyl Coenzyme A-Acp Transacylase, EC 2.3.1.85
   acyl carrier protein + Malonyl-CoA ⇌ Coenzyme A + Malonyl-[acyl-carrier protein]  (cytoplasm)
   Genes: HMPREF9713_RS13675

Subsystem: Fatty acid oxidation